blankName (bsc-life/mteapy): Beta oxidation of di-unsaturated fatty acids (n-6) (mitochondrial)
Organism: Homo sapiens
19 reactions and 16 genes.

reaction | equation | compartment | EC | gene rule | PMID
MAR03275 | FAD + linoleoyl-CoA → FADH2 + trans,cis,cis-2,9,12-octadecatrienoyl-CoA | mitochondria | 1.3.8.7, 1.3.8.8, 1.3.8.9, 1.3.99.- | ACADVL or ACADL or ACADM or ACAD9 | 8973539, 10407780, 11356167
MAR03277 | H2O + trans,cis,cis-2,9,12-octadecatrienoyl-CoA → (3S)-3-hydroxylinoleoyl-CoA | mitochondria | 4.2.1.17 | HADHA and EHHADH and ECHS1 | 9920399, 10407780, 7923814, 9568246
MAR03278 | (3S)-3-hydroxylinoleoyl-CoA + NAD+ → 3-oxolinoleoyl-CoA + H+ + NADH | mitochondria | 1.1.1.35, 1.1.1.211 | HSD17B10 and HADHA and HADH | 7846063
MAR03279 | 3-oxolinoleoyl-CoA + CoA → acetyl-CoA + cis,cis-palmito-7,10-dienoyl-CoA | mitochondria | 2.3.1.16, 1.1.1.211 | HADHA and HADHB and ACAA2 | 10407780, 9920399, 7923814, 9568246
MAR03280 | cis,cis-palmito-7,10-dienoyl-CoA + FAD → FADH2 + trans,cis,cis-2,7,10-hexadecatrienoyl-CoA | mitochondria | 1.3.8.7, 1.3.8.8, 1.3.8.9, 1.3.99.- | ACADVL or ACADL or ACADM or ACAD9 | 8973539, 10407780, 11356167
MAR03281 | H2O + trans,cis,cis-2,7,10-hexadecatrienoyl-CoA → (3S)-3-hydroxy-cis,cis-palmito-7,10-dienoyl-CoA | mitochondria | 4.2.1.17 | HADHA and EHHADH and ECHS1 | 9920399, 9568246, 7923814, 10407780, 7775433, 10407780
MAR03282 | (3S)-3-hydroxy-cis,cis-palmito-7,10-dienoyl-CoA + NAD+ → 3-oxo-cis,cis-7,10-hexadecadienoyl-CoA + H+ + NADH | mitochondria | 1.1.1.35, 1.1.1.211 | HSD17B10 and HADHA and HADH | 10407780, 7775433
MAR03283 | 3-oxo-cis,cis-7,10-hexadecadienoyl-CoA + CoA → acetyl-CoA + cis,cis-myristo-5,8-dienoyl-CoA | mitochondria | 2.3.1.16, 1.1.1.211 | HADHA and HADHB and ACAA2 | 10407780, 9568246, 7923814, 9920399, 7775433, 10407780
MAR03284 | cis,cis-myristo-5,8-dienoyl-CoA + FAD → FADH2 + trans-2-cis,cis-5,8-tetradecatrienoyl-CoA | mitochondria | 1.3.8.7, 1.3.8.8, 1.3.8.9, 1.3.99.- | ACADVL or ACADL or ACADM or ACAD9 | 8973539, 10407780, 11356167
MAR03285 | H2O + trans-2-cis,cis-5,8-tetradecatrienoyl-CoA → 3(S)-hydroxy-(5Z,8Z)-tetradecadienoyl-CoA | mitochondria | 4.2.1.17 | HADHA and EHHADH and ECHS1 | -
MAR03286 | 3(S)-hydroxy-(5Z,8Z)-tetradecadienoyl-CoA + NAD+ → 3-oxo-cis,cis-5,8-tetradecadienoyl-CoA + H+ + NADH | mitochondria | 1.1.1.35, 1.1.1.211 | HSD17B10 and HADHA and HADH | -
MAR03287 | 3-oxo-cis,cis-5,8-tetradecadienoyl-CoA + CoA → acetyl-CoA + cis,cis-3,6-dodecadienoyl-CoA | mitochondria | 2.3.1.16, 1.1.1.211 | HADHA and HADHB and ACAA2 | -
MAR03288: cis,cis-3,6-Dodecadienoyl-CoA delta3-cis-delta2-trans-isomerase | cis,cis-3,6-dodecadienoyl-CoA → trans,cis-lauro-2,6-dienoyl-CoA | mitochondria | 5.3.3.8, 5.3.3.- | ECH1 or ECI1 or ECI2 or EHHADH | 10407780
MAR03290 | H2O + trans,cis-lauro-2,6-dienoyl-CoA → (3S)-3-hydroxydodec-cis-6-enoyl-CoA | mitochondria | 4.2.1.17 | HADHA and EHHADH and ECHS1 | 9920399, 10407780, 7923814, 9568246
MAR03292 | (3S)-3-hydroxydodec-cis-6-enoyl-CoA + NAD+ → 3-oxolaur-6-cis-enoyl-CoA + H+ + NADH | mitochondria | 1.1.1.35, 1.1.1.211 | HSD17B10 and HADHA and HADH | -
MAR03293 | 3-oxolaur-6-cis-enoyl-CoA + CoA → 4-cis-decenoyl-CoA + acetyl-CoA | mitochondria | 2.3.1.16, 1.1.1.211 | HADHA and HADHB and ACAA2 | 7923814, 9920399, 10407780, 9568246
MAR03294 | 4-cis-decenoyl-CoA + FAD → 2-trans-4-cis-decadienoyl-CoA + FADH2 | mitochondria | 1.3.8.7, 1.3.8.8, 1.3.8.9, 1.3.99.- | ACADVL or ACADL or ACADM or ACAD9 | 8973539, 10407780, 11356167
MAR03296 | 2-trans-4-cis-decadienoyl-CoA + H+ + NADH → NAD+ + trans-3-decenoyl-CoA | mitochondria | 1.3.1.34 | DECR1 or DECR2 | 7775433, 11356164
MAR03298 | (2E)-decenoyl-CoA ⇌ trans-3-decenoyl-CoA | mitochondria | 5.3.3.8 | ECI1 or ECI2 | 11356164, 7775433